Tetrahydrobiopterin metabolism in Staphylococcus aureus subsp aureus 21333
Subsystem of AGORA2 Staphylococcus aureus subsp aureus 21333, a genome-scale metabolic model of Staphylococcus aureus subsp aureus 21333, version 2.01. It holds 3 reactions and 2 genes.

- 6,7-dihydrobiopterin + H+ + NADH → NAD+ + 5,6,7,8-tetrahydrobiopterin in the cytosol. 6, 7-Dihydropteridine Reductase (EC 1.5.1.34), encoded by SA21333_RS06160. MetaNetX MNXR97436.
- GTP + H2O → 7,8-dihydroneopterin 3-triphosphate(4-) + Formate + H+ in the cytosol. GTP Cyclohydrolase I (EC 3.5.4.16), encoded by 904767.3.1261_2.peg. Rhea 17476; KEGG R00424; MetaNetX MNXR100453.
- 6,7-dihydrobiopterin + H+ + NADPH → NADP+ + 5,6,7,8-tetrahydrobiopterin in the cytosol. NADPH:6, 7-Dihydropteridine Oxidoreductase Ec:1.5.1.34, encoded by SA21333_RS06160. MetaNetX MNXR105334.

Genes: SA21333_RS06160, 904767.3.1261_2.peg